A KEGG organism pathway
Organism: Chromobacterium sp. Rain0013 (Prokaryotes > Bacteria > Betaproteobacteria > Chromobacterium)
Derived from the reference map by orthology, which does not show that the pathway is active here.
Only part of this genome's gene assignments is listed here.

## Reactions
* dTDP-glucose => dTDP-4-oxo-6-deoxy-D-glucose. dTDP-glucose <=> dTDP-4-oxo-6-deoxy-D-glucose + H2O (R06513, EC 4.2.1.46). Catalysed by dTDP-glucose 4,6-dehydratase: rfbB (DXT74_04525).
* dTDP-4-dehydro-beta-L-rhamnose => dTDP-L-rhamnose. dTDP-L-rhamnose + NADP+ <=> dTDP-4-dehydro-beta-L-rhamnose + NADPH + H+ (R02777, EC 1.1.1.133). Catalysed by dTDP-4-dehydrorhamnose reductase: rfbD (DXT74_04520).

The pathway described above: Polyketide sugar unit biosynthesis - Chromobacterium sp. Rain0013
KEGG pathway chru00523
Class: Metabolism > Metabolism of terpenoids and polyketides
